SRR9274767.asm1 (Gibbons-Lab/2021_microbiome_course_data): Transport, ABC system
Organism: an organism or community that the file does not name
4 reactions and 5 genes.
The model file names no subsystems; reactions are grouped by the subsystem or pathway that their identifiers have in BiGG, VMH, KEGG or MetaCyc, so a group may be only a fragment of its pathway.

reaction | equation | compartment | EC | gene rule | PMID
Carnosine transport via ABC system  periplasm | ATP [cytosol] + L-Carnosine [periplasm] + H2O [cytosol] -> ADP [cytosol] + L-Carnosine [cytosol] + H+ [cytosol] + Phosphate [cytosol] | several | - | - | -
Phenylacetaldehyde transport via ABC system  periplasm | ATP [cytosol] + H2O [cytosol] + Phenylacetaldehyde [periplasm] -> ADP [cytosol] + H+ [cytosol] + Phenylacetaldehyde [cytosol] + Phosphate [cytosol] | several | - | k141_921_9 | -
Phosphate transport via ABC system  uptake  periplasm | ATP [cytosol] + H2O [cytosol] + Diphosphate [periplasm] -> ADP [cytosol] + H+ [cytosol] + Phosphate [cytosol] + Diphosphate [cytosol] | several | - | k141_1049_2 and k141_1049_3 and k141_1049_4 | -
Urea transport via ABC system (periplasm) | ATP [cytosol] + H2O [cytosol] + Urea [periplasm] -> ADP [cytosol] + H+ [cytosol] + Phosphate [cytosol] + Urea [cytosol] | several | - | k141_3157_17 | -